Glycine, serine and threonine metabolism in Pseudomonas aeruginosa PAO1
Subsystem of Model Exported from COBRA Toolbox (hzauzqy/Exogenous-Nutrients), a genome-scale metabolic model of Pseudomonas aeruginosa PAO1. It holds 26 reactions and 63 genes.
The model file names no subsystems; reactions are grouped by the subsystem or pathway that their identifiers have in BiGG, VMH, KEGG or MetaCyc, so a group may be only a fragment of its pathway.

1. p-cumic alcohol:NAD+ oxidoreductase (rxn01867), EC 1.2.1.8
   H2O + NAD + Betaine aldehyde -> NADH + 2 H+ + BET  (cytosol)
   Genes: PA4073 or PA5312 or PA1027 or PA3504 or PA4189 or betB or PA0219 or exaC or PA4022 or PA4899 or PA2125

2. Trimethylaminoacetate:L-homosysteine S-methyltransferase (rxn02028), EC 2.1.1.5
   Homocysteine + BET -> L-Methionine + Dimethylglycine  (cytosol)
   Genes: gbt

3. L-Homoserine:NADP+ oxidoreductase (rxn01302), EC 1.1.1.3
   NADP + L-Homoserine <-> NADPH + H+ + L-Aspartate4-semialdehyde  (cytosol)
   Genes: hom

4. L-2,4-diaminobutyrate:2-oxoglutarate 4-aminotransferase (rxn04786), EC 2.6.1.76, 2.6.1.-
   L-Glutamate + L-Aspartate4-semialdehyde <-> 2-Oxoglutarate + L-2,4-Diaminobutyrate  (cytosol)
   Genes: pvdH

5. 3-Phosphoserine:2-oxoglutarate aminotransferase (rxn02914), EC 2.6.1.52
   2-Oxoglutarate + phosphoserine <-> L-Glutamate + 3-Phosphonooxypyruvate  (cytosol)
   Genes: serC

6. 3-Phospho-D-glycerate:NAD+ 2-oxidoreductase (rxn01101), EC 1.1.1.95
   NAD + 3-Phosphoglycerate <-> NADH + H+ + 3-Phosphonooxypyruvate  (cytosol)
   Genes: serA

7. D-Glycerate:NADP+ 2-oxidoreductase (rxn01011), EC 1.1.1.26, 1.1.1.29, 1.1.1.81
   NAD + Glycerate <-> NADH + H+ + Hydroxypyruvate  (cytosol)
   Genes: hprA

8. Sarcosine:oxygen oxidoreductase (demethylating) (rxn00433), EC 1.5.3.1
   H2O + O2 + Sarcosine -> H2O2 + Glycine + Formaldehyde  (cytosol)
   Genes: soxA and soxB and soxD and soxG

9. Aminoacetic acid:oxygen oxidoreductase (deaminating) (rxn00269), EC 1.4.3.3, 1.4.3.19
   H2O + O2 + Glycine -> NH3 + H2O2 + Glyoxalate  (cytosol)
   Genes: PA1267 or PA1567 or PA5145 or PA2776 or PA0534 or PA1489 or PA1918 or PA3456 or PA5309 or PA4548 or PA1028 or PA1565 or PA3424 or dauA or hcnC

10. glycine:lipoylprotein oxidoreductase (decarboxylating and (rxn06377), EC 1.4.4.2
   Glycine + H+ + Lipoylprotein <-> CO2 + S-Aminomethyldihydrolipoylprotein  (cytosol)
   Genes: gcvP2 or gcvP1

11. S-aminomethyldihydrolipoylprotein:(6S)-tetrahydrofolate (rxn06600), EC 2.1.2.10
   Tetrahydrofolate + S-Aminomethyldihydrolipoylprotein <-> NH3 + 5-10-Methylenetetrahydrofolate + Dihydrolipolprotein  (cytosol)
   Genes: gcvT2 or gcvT1

12. 5,10-Methylenetetrahydrofolate:glycine hydroxymethyltransferase (rxn00692), EC 2.1.2.1
   H2O + Glycine + 5-10-Methylenetetrahydrofolate <-> L-Serine + Tetrahydrofolate  (cytosol)
   Genes: glyA1 or glyA2 or glyA3

13. L-Serine hydro-lyase (adding indoleglycerol-phosphate) (rxn01964), EC 4.2.1.20
   L-Serine + Indoleglycerol phosphate -> H2O + L-Tryptophan + Glyceraldehyde3-phosphate  (cytosol)
   Genes: trpA and trpB

14. L-serine ammonia-lyase (rxn00165), EC 4.2.1.13, 4.3.1.15, 4.3.1.17, 4.3.1.19
   L-Serine <-> NH3 + Pyruvate  (cytosol)
   Genes: sdaA or sdaB

15. dihydrolipoylprotein:NAD+ oxidoreductase (rxn06493), EC 1.8.1.4
   NAD + Dihydrolipolprotein <-> NADH + H+ + Lipoylprotein  (cytosol)
   Genes: lpdG and (lpdV or lpd3)

16. ATP:L-homoserine O-phosphotransferase (rxn01300), EC 2.7.1.39
   ATP + L-Homoserine <-> ADP + O-Phospho-L-homoserine  (cytosol)
   Genes: thrB or thrH

17. O-Phospho-L-homoserine phospho-lyase (adding water) (rxn01069), EC 4.2.3.1, 4.2.99.2
   H2O + O-Phospho-L-homoserine -> Phosphate + H+ + L-Threonine  (cytosol)
   Genes: thrC

18. L-Threonine:NAD+ oxidoreductase (rxn01068), EC 1.1.1.103
   NAD + L-Threonine <-> NADH + H+ + L-2-Amino-acetoacetate  (cytosol)

19. L-threonine ammonia-lyase (rxn00737), EC 4.3.1.19
   L-Threonine -> NH3 + 2-Oxobutyrate  (cytosol)
   Genes: sdaB or sdaA or ilvA1 or (PA2683 and PA2683) or ilvA2 or ilvA1 or ilvA2

20. L-Threonine acetaldehyde-lyase (rxn00541), EC 4.1.2.5
   L-Threonine -> Glycine + Acetaldehyde  (cytosol)
   Genes: PA0902 or ltaA

21. L-Cystathionine Lysteine-lyase (deaminating) (rxn00742), EC 4.4.1.1
   H2O + Cystathionine -> NH3 + L-Cysteine + 2-Oxobutyrate  (cytosol)
   Genes: PA0400

22. ATP:L-aspartate 4-phosphotransferase (rxn00337), EC 2.7.2.4
   ATP + L-Aspartate + H+ <-> ADP + 4-Phospho-L-aspartate  (cytosol)
   Genes: lysC

23. L-Aspartate-4-semialdehyde:NADP+ oxidoreductase (phosphorylating) (rxn01643), EC 1.2.1.11
   NADPH + 4-Phospho-L-aspartate -> NADP + Phosphate + L-Aspartate4-semialdehyde  (cytosol)
   Genes: asd

24. ATP:(R)-glycerate 3-phosphotransferase (rxn01102), EC 2.7.1.31
   ATP + Glycerate <-> ADP + 3-Phosphoglycerate  (cytosol)
   Genes: PA1052

25. D-serine ammonia-lyase (rxn00166), EC 4.3.1.18
   D-Serine -> NH3 + Pyruvate  (cytosol)
   Genes: dsdA

26. L-O-Phosphoserine phosphohydrolase (rxn00420), EC 3.1.3.3
   H2O + phosphoserine -> Phosphate + L-Serine + H+  (cytosol)